One subsystem of Shewanella_sp_S8_bc8_testmultiplegenomes (TheMEMOLab/SalmonMicrobialGenomeAtlas_SMGA), a genome-scale metabolic model of Shewanella sp. S8: 15 reactions and 16 genes.

1. ATP phosphoribosyltransferase, EC 2.4.2.17
   ATP + 5-Phospho-alpha-D-ribose 1-diphosphate -> Diphosphate + 1-(5-Phosphoribosyl)-ATP  (cytosol)
   Genes: Shewanella_sp._S8_bc8__testmultiplegenomes.RAST.CDS.2915

2. phosphoribosyl-ATP pyrophosphatase, EC 3.6.1.31
   Water + 1-(5-Phosphoribosyl)-ATP -> proton + Diphosphate + 1-(5-Phosphoribosyl)-AMP  (cytosol)
   Genes: Shewanella_sp._S8_bc8__testmultiplegenomes.RAST.CDS.2908

3. phosphoribosyl-AMP cyclohydrolase, EC 3.5.4.19
   Water + 1-(5-Phosphoribosyl)-AMP -> 1-(5-Phosphoribosyl)-5-[(5-phosphoribosylamino)methylideneamino]imidazole-4-carboxamide  (cytosol)
   Genes: Shewanella_sp._S8_bc8__testmultiplegenomes.RAST.CDS.2908

4. 1-(5-phosphoribosyl)-5-[(5-phosphoribosylamino)methylideneamino)imidazole-4-carboxamide isomerase, EC 5.3.1.16
   1-(5-Phosphoribosyl)-5-[(5-phosphoribosylamino)methylideneamino]imidazole-4-carboxamide <-> 5-[(5-phospho-1-deoxyribulos-1-ylamino)methylideneamino]-1-(5-phosphoribosyl)imidazole-4-carboxamide  (cytosol)
   Genes: Shewanella_sp._S8_bc8__testmultiplegenomes.RAST.CDS.2910

5. Imidazole-glycerol-3-phosphate synthase, EC 2.4.2.-, 4.1.3.-, 4.3.2.
   L-glutamine + 5-[(5-phospho-1-deoxyribulos-1-ylamino)methylideneamino]-1-(5-phosphoribosyl)imidazole-4-carboxamide -> 5-Amino-1-(5-Phospho-D-ribosyl)imidazole-4-carboxamide + D-erythro-1-(Imidazol-4-yl)glycerol 3-phosphate + L-glutamate + proton  (cytosol)
   Genes: (Shewanella_sp._S8_bc8__testmultiplegenomes.RAST.CDS.2911 or Shewanella_sp._S8_bc8__testmultiplegenomes.RAST.CDS.2398) or (Shewanella_sp._S8_bc8__testmultiplegenomes.RAST.CDS.2399 or Shewanella_sp._S8_bc8__testmultiplegenomes.RAST.CDS.2909)

6. imidazoleglycerol-phosphate dehydratase, EC 4.2.1.19
   D-erythro-1-(Imidazol-4-yl)glycerol 3-phosphate -> Water + 3-(Imidazol-4-yl)-2-oxopropyl phosphate  (cytosol)
   Genes: Shewanella_sp._S8_bc8__testmultiplegenomes.RAST.CDS.2912

7. Histidinol-phosphate aminotransferase (EC 2.6.1.9)
   2-Oxoglutarate + L-Histidinol phosphate <-> L-glutamate + 3-(Imidazol-4-yl)-2-oxopropyl phosphate  (cytosol)
   Genes: Shewanella_sp._S8_bc8__testmultiplegenomes.RAST.CDS.2913

8. histidinol-phosphatase, EC 3.1.3.15
   Water + L-Histidinol phosphate -> L-Histidinol + hydrogenphosphate  (cytosol)
   Genes: Shewanella_sp._S8_bc8__testmultiplegenomes.RAST.CDS.2912

9. L-histidinol:NAD+ oxidoreductase
   L-Histidinol + Nicotinamide adenine dinucleotide <-> proton + L-Histidinal + Nicotinamide adenine dinucleotide - reduced  (cytosol)
   Genes: Shewanella_sp._S8_bc8__testmultiplegenomes.RAST.CDS.2914

10. L-histidinal:NAD+ oxidoreductase
   Water + L-Histidinal + Nicotinamide adenine dinucleotide -> 2 proton + L-histidine + Nicotinamide adenine dinucleotide - reduced  (cytosol)
   Genes: Shewanella_sp._S8_bc8__testmultiplegenomes.RAST.CDS.2914

11. Histidase
   L-histidine -> Ammonium + Urocanate  (cytosol)
   Genes: Shewanella_sp._S8_bc8__testmultiplegenomes.RAST.CDS.731

12. Urocanase, EC 4.2.1.49
   Water + Urocanate -> 4-Imidazolone-5-propanoate  (cytosol)
   Genes: Shewanella_sp._S8_bc8__testmultiplegenomes.RAST.CDS.732

13. Imidazolonepropionase, EC 3.5.2, 3.5.2.7
   4-Imidazolone-5-propanoate + Water -> N-Formimidoyl-L-glutamate + proton  (cytosol)
   Genes: Shewanella_sp._S8_bc8__testmultiplegenomes.RAST.CDS.734

14. formimidoylglutamase, EC 3.5.3.8
   N-Formimidoyl-L-glutamate + Water + proton -> Formamide + L-glutamate  (cytosol)
   Genes: Shewanella_sp._S8_bc8__testmultiplegenomes.RAST.CDS.382

15. Imidazole Acetaldeyde Dehydrogenase, EC 1.2.1.3
   Water + imidazole-4-acetaldehyde + Nicotinamide adenine dinucleotide -> 2 proton + imidazol-4-ylacetate + Nicotinamide adenine dinucleotide - reduced  (cytosol)
   Genes: Shewanella_sp._S8_bc8__testmultiplegenomes.RAST.CDS.1850 or Shewanella_sp._S8_bc8__testmultiplegenomes.RAST.CDS.567

Genes: Shewanella_sp._S8_bc8__testmultiplegenomes.RAST.CDS.2915, Shewanella_sp._S8_bc8__testmultiplegenomes.RAST.CDS.382, Shewanella_sp._S8_bc8__testmultiplegenomes.RAST.CDS.731, Shewanella_sp._S8_bc8__testmultiplegenomes.RAST.CDS.2914, Shewanella_sp._S8_bc8__testmultiplegenomes.RAST.CDS.2912, Shewanella_sp._S8_bc8__testmultiplegenomes.RAST.CDS.2913, Shewanella_sp._S8_bc8__testmultiplegenomes.RAST.CDS.2911, Shewanella_sp._S8_bc8__testmultiplegenomes.RAST.CDS.2398, Shewanella_sp._S8_bc8__testmultiplegenomes.RAST.CDS.2399, Shewanella_sp._S8_bc8__testmultiplegenomes.RAST.CDS.2909, Shewanella_sp._S8_bc8__testmultiplegenomes.RAST.CDS.1850, Shewanella_sp._S8_bc8__testmultiplegenomes.RAST.CDS.567, Shewanella_sp._S8_bc8__testmultiplegenomes.RAST.CDS.734, Shewanella_sp._S8_bc8__testmultiplegenomes.RAST.CDS.2908, Shewanella_sp._S8_bc8__testmultiplegenomes.RAST.CDS.2910, Shewanella_sp._S8_bc8__testmultiplegenomes.RAST.CDS.732

Subsystem: Histidine metabolism